Lactobacillus plantarum FMNP01 (Tjmoutinho/Lactobacillus): Streptomycin biosynthesis
Organism: Lactiplantibacillus plantarum
4 reactions and 5 genes.
The model file names no subsystems; reactions are grouped by the subsystem or pathway that their identifiers have in BiGG, VMH, KEGG or MetaCyc, so a group may be only a fragment of its pathway.

reaction | equation | compartment | EC | gene rule | PMID
rxn01997_c: dTDPglucose 4,6-hydro-lyase | dTDPglucose => H2O + dTDP-4-oxo-6-deoxy-D-glucose | cytosol | 4.2.1.46 | 1590__SBML_DOTJSBML_DOT__peg_._2366 | -
rxn00883_c: 1D-myo-Inositol 3-phosphate phosphohydrolase | H2O + Inositol 3-phosphate => Phosphate + L-Inositol | cytosol | 3.1.3.25 | 1590__SBML_DOTJSBML_DOT__peg_._1536 | -
rxn01593_c: ATP:streptomycin 6-phosphotransferase | ATP + Streptomycin <=> ADP + Streptomycin 6-phosphate | cytosol | 2.7.1.72 | 1590__SBML_DOTJSBML_DOT__peg_._2240 or 1590__SBML_DOTJSBML_DOT__peg_._2513 | -
rxn00216_c: ATP:D-glucose 6-phosphotransferase | ATP + D-Glucose <=> ADP + H+ + D-glucose-6-phosphate | cytosol | 2.7.1.1, 2.7.1.2 | 1590__SBML_DOTJSBML_DOT__peg_._2065 | -

Genes: 1590__SBML_DOTJSBML_DOT__peg_._2366, 1590__SBML_DOTJSBML_DOT__peg_._1536, 1590__SBML_DOTJSBML_DOT__peg_._2240, 1590__SBML_DOTJSBML_DOT__peg_._2513, 1590__SBML_DOTJSBML_DOT__peg_._2065